# De Novo Triacylglycerol Biosynthesis TG(i-20:0/20:0/15:0) (SMP0040102, PW041006)

Organism: Homo sapiens
Category: Metabolic

## Description
A triglyceride (TG, triacylglycerol, TAG, or triacylglyceride) is an ester derived from glycerol and three fatty acids. Triglycerides are the main constituents of body fat in humans and other animals, as well as vegetable fat. They are also present in the blood to enable the bidirectional transference of adipose fat and blood glucose from the liver, and are a major component of human skin oils. (Wikipedia) De novo biosynthesis of triglycerides is also known as the phosphatidic acid pathway, and it is mainly associated with the liver and adipose tissue. All membrane-localized enzymes are coloured dark green in the image. First, dihydroxyacetone phosphate (or glycerone phosphate) from glycolysis is used by the cytosolic enzyme glycerol-3-phosphate dehydrogenase [NAD(+)] to synthesize sn-glycerol 3-phosphate. Second, the mitochondrial outer membrane enzyme glycerol-3-phosphate acyltransferase esterifies an acyl-group to the sn-1 position of sn-glycerol 3-phosphate to form 1-acyl-sn-glycerol 3-phosphate (lysophosphatidic acid or LPA). The next three steps are localized to the endoplasmic reticulum membrane. The enzyme 1-acyl-sn-glycerol-3-phosphate acyltransferase converts LPA into phosphatidic acid (1,2-diacyl-sn-glycerol 3-phosphate) by esterifying an acyl-group to the sn-2 position of the glycerol backbone. Next, magnesium-dependent phosphatidate phosphatase catalyzes the conversion of phosphatidic acid into diacylglycerol. Last, the enzyme diacylglycerol O-acyltransferase synthesizes triacylglycerol from diacylglycerol and a fatty acyl-CoA.

## Proteins
Glycerol-3-phosphate acyltransferase 1, mitochondrial (GPAM, Q9HCL2); Glycerol-3-phosphate dehydrogenase [NAD(+)], cytoplasmic (GPD1, P21695); 1-acyl-sn-glycerol-3-phosphate acyltransferase alpha (AGPAT1, Q99943); Diacylglycerol O-acyltransferase 1 (DGAT1, O75907); Phosphatidate phosphatase LPIN1 (LPIN1, Q14693)

## Metabolites
Coenzyme A; DG(i-20:0/20:0/0:0); Dihydroxyacetone phosphate; Eicosanoyl-CoA; Glycerol 3-phosphate; Hydrogen Ion; Isoeicosanoyl-CoA; LPA(i-20:0/0:0); NAD; NADH; PA(i-20:0/20:0); Pentadecanoyl-CoA; Phosphate; TG(i-20:0/20:0/15:0); Water

## Reactions
1. NADH + Dihydroxyacetone phosphate + Hydrogen Ion => NAD + Glycerol 3-phosphate; catalyst: Glycerol-3-phosphate dehydrogenase [NAD(+)], cytoplasmic (GPD1)
2. Isoeicosanoyl-CoA + Glycerol 3-phosphate => Coenzyme A + LPA(i-20:0/0:0); catalyst: Glycerol-3-phosphate acyltransferase 1, mitochondrial (GPAM)
3. Eicosanoyl-CoA + LPA(i-20:0/0:0) => Coenzyme A + PA(i-20:0/20:0); catalyst: 1-acyl-sn-glycerol-3-phosphate acyltransferase alpha (AGPAT1)
4. Water + PA(i-20:0/20:0) => Phosphate + DG(i-20:0/20:0/0:0); catalyst: Phosphatidate phosphatase LPIN1 (LPIN1)
5. Pentadecanoyl-CoA + DG(i-20:0/20:0/0:0) => Coenzyme A + TG(i-20:0/20:0/15:0); catalyst: Diacylglycerol O-acyltransferase 1 (DGAT1)

## Linked pathways
Glycolysis via Dihydroxyacetone phosphate

## References
PMID 18238778, PMID 21873652, PMID 16214399, PMID 8944226, PMID 24549054, PMID 7772607, PMID 14702039, PMID 17974005